A KEGG organism pathway
Organism: Flavobacterium ammoniigenes (Prokaryotes > Bacteria > Bacteroidota > Flavobacterium) (part 1 of 5)
The steps and any description are KEGG's general ones. This genome's genes are matched to them by orthology.

Reaction sequence 1:
1. Acetyl-[acyl-carrier protein] + Malonyl-[acyl-carrier protein] <=> Acetoacetyl-[acp]. Acetyl-[acyl-carrier protein] + Malonyl-[acyl-carrier protein] <=> Acetoacetyl-[acp] + CO2 + Acyl-carrier protein (R04355, EC 2.3.1.179). Catalysed by 3-oxoacyl-[acyl-carrier-protein] synthase II: fabF (GENT5_04360).
2. Acetoacetyl-[acp] <=> (3R)-3-Hydroxybutanoyl-[acyl-carrier protein]. (3R)-3-Hydroxybutanoyl-[acyl-carrier protein] + NADP+ <=> Acetoacetyl-[acp] + NADPH + H+ (R04533, EC 1.1.1.100). Catalysed by 3-oxoacyl-[acyl-carrier protein] reductase: GENT5_15780.
3. (3R)-3-Hydroxybutanoyl-[acyl-carrier protein] <=> But-2-enoyl-[acyl-carrier protein]. (3R)-3-Hydroxybutanoyl-[acyl-carrier protein] <=> But-2-enoyl-[acyl-carrier protein] + H2O (R04428, EC 4.2.1.59). Catalysed by UDP-3-O-[3-hydroxymyristoyl] N-acetylglucosamine deacetylase / 3-hydroxyacyl-[acyl-carrier-protein] dehydratase: fabZ (GENT5_15700).
4. But-2-enoyl-[acyl-carrier protein] <=> Butyryl-[acp]. Butyryl-[acp] + NAD+ <=> But-2-enoyl-[acyl-carrier protein] + NADH + H+ (R04429, EC 1.3.1.9). Catalysed by enoyl-[acyl-carrier protein] reductase / trans-2-enoyl-CoA reductase (NAD+): fabV (GENT5_14980); enoyl-[acyl-carrier protein] reductase II: GENT5_19390.
5. Butyryl-[acp] + Malonyl-[acyl-carrier protein] <=> 3-Oxohexanoyl-[acp]. Butyryl-[acp] + Malonyl-[acyl-carrier protein] <=> 3-Oxohexanoyl-[acp] + CO2 + Acyl-carrier protein (R04952, EC 2.3.1.179). Catalysed by 3-oxoacyl-[acyl-carrier-protein] synthase II: fabF.
6. 3-Oxohexanoyl-[acp] <=> (3R)-3-Hydroxyhexanoyl-[acyl-carrier protein]. (3R)-3-Hydroxyhexanoyl-[acyl-carrier protein] + NADP+ <=> 3-Oxohexanoyl-[acp] + NADPH + H+ (R04953, EC 1.1.1.100). Catalysed by 3-oxoacyl-[acyl-carrier protein] reductase: GENT5_15780.
7. (3R)-3-Hydroxyhexanoyl-[acyl-carrier protein] <=> trans-Hex-2-enoyl-[acp]. (3R)-3-Hydroxyhexanoyl-[acyl-carrier protein] <=> trans-Hex-2-enoyl-[acp] + H2O (R04954, EC 4.2.1.59). Catalysed by UDP-3-O-[3-hydroxymyristoyl] N-acetylglucosamine deacetylase / 3-hydroxyacyl-[acyl-carrier-protein] dehydratase: fabZ.
8. trans-Hex-2-enoyl-[acp] <=> Hexanoyl-[acp]. Hexanoyl-[acp] + NAD+ <=> trans-Hex-2-enoyl-[acp] + NADH + H+ (R04955, EC 1.3.1.9). Catalysed by enoyl-[acyl-carrier protein] reductase / trans-2-enoyl-CoA reductase (NAD+): fabV; enoyl-[acyl-carrier protein] reductase II: GENT5_19390.
9. Hexanoyl-[acp] + Malonyl-[acyl-carrier protein] <=> 3-Oxooctanoyl-[acp]. Hexanoyl-[acp] + Malonyl-[acyl-carrier protein] <=> 3-Oxooctanoyl-[acp] + CO2 + Acyl-carrier protein (R04957, EC 2.3.1.179). Catalysed by 3-oxoacyl-[acyl-carrier-protein] synthase II: fabF.
10. 3-Oxooctanoyl-[acp] <=> (3R)-3-Hydroxyoctanoyl-[acyl-carrier protein]. (3R)-3-Hydroxyoctanoyl-[acyl-carrier protein] + NADP+ <=> 3-Oxooctanoyl-[acp] + NADPH + H+ (R04536, EC 1.1.1.100). Catalysed by 3-oxoacyl-[acyl-carrier protein] reductase: GENT5_15780.
11. (3R)-3-Hydroxyoctanoyl-[acyl-carrier protein] <=> trans-Oct-2-enoyl-[acp]. (3R)-3-Hydroxyoctanoyl-[acyl-carrier protein] <=> trans-Oct-2-enoyl-[acp] + H2O (R04537, EC 4.2.1.59). Catalysed by UDP-3-O-[3-hydroxymyristoyl] N-acetylglucosamine deacetylase / 3-hydroxyacyl-[acyl-carrier-protein] dehydratase: fabZ.
12. trans-Oct-2-enoyl-[acp] <=> Octanoyl-[acp]. Octanoyl-[acp] + NAD+ <=> trans-Oct-2-enoyl-[acp] + NADH + H+ (R04958, EC 1.3.1.9). Catalysed by enoyl-[acyl-carrier protein] reductase / trans-2-enoyl-CoA reductase (NAD+): fabV; enoyl-[acyl-carrier protein] reductase II: GENT5_19390.
13. Octanoyl-[acp] + Malonyl-[acyl-carrier protein] <=> 3-Oxodecanoyl-[acp]. Octanoyl-[acp] + Malonyl-[acyl-carrier protein] <=> 3-Oxodecanoyl-[acp] + CO2 + Acyl-carrier protein (R04960, EC 2.3.1.179). Catalysed by 3-oxoacyl-[acyl-carrier-protein] synthase II: fabF.
14. 3-Oxodecanoyl-[acp] <=> (3R)-3-Hydroxydecanoyl-[acyl-carrier protein]. (3R)-3-Hydroxydecanoyl-[acyl-carrier protein] + NADP+ <=> 3-Oxodecanoyl-[acp] + NADPH (R04534, EC 1.1.1.100). Catalysed by 3-oxoacyl-[acyl-carrier protein] reductase: GENT5_15780.
15. (3R)-3-Hydroxydecanoyl-[acyl-carrier protein] <=> trans-Dec-2-enoyl-[acp]. (3R)-3-Hydroxydecanoyl-[acyl-carrier protein] <=> trans-Dec-2-enoyl-[acp] + H2O (R04535, EC 4.2.1.59). Catalysed by UDP-3-O-[3-hydroxymyristoyl] N-acetylglucosamine deacetylase / 3-hydroxyacyl-[acyl-carrier-protein] dehydratase: fabZ.
16. trans-Dec-2-enoyl-[acp] <=> Decanoyl-[acp]. Decanoyl-[acp] + NAD+ <=> trans-Dec-2-enoyl-[acp] + NADH + H+ (R04961, EC 1.3.1.9). Catalysed by enoyl-[acyl-carrier protein] reductase / trans-2-enoyl-CoA reductase (NAD+): fabV; enoyl-[acyl-carrier protein] reductase II: GENT5_19390.
17. Decanoyl-[acp] + Malonyl-[acyl-carrier protein] <=> 3-Oxododecanoyl-[acp]. Decanoyl-[acp] + Malonyl-[acyl-carrier protein] <=> 3-Oxododecanoyl-[acp] + CO2 + Acyl-carrier protein (R04963, EC 2.3.1.179). Catalysed by 3-oxoacyl-[acyl-carrier-protein] synthase II: fabF.
18. 3-Oxododecanoyl-[acp] <=> (3R)-3-Hydroxydodecanoyl-[acyl-carrier protein]. (3R)-3-Hydroxydodecanoyl-[acyl-carrier protein] + NADP+ <=> 3-Oxododecanoyl-[acp] + NADPH + H+ (R04964, EC 1.1.1.100). Catalysed by 3-oxoacyl-[acyl-carrier protein] reductase: GENT5_15780.
19. (3R)-3-Hydroxydodecanoyl-[acyl-carrier protein] <=> trans-Dodec-2-enoyl-[acp]. (3R)-3-Hydroxydodecanoyl-[acyl-carrier protein] <=> trans-Dodec-2-enoyl-[acp] + H2O (R04965, EC 4.2.1.59). Catalysed by UDP-3-O-[3-hydroxymyristoyl] N-acetylglucosamine deacetylase / 3-hydroxyacyl-[acyl-carrier-protein] dehydratase: fabZ.
20. trans-Dodec-2-enoyl-[acp] <=> Dodecanoyl-[acyl-carrier protein]. Dodecanoyl-[acyl-carrier protein] + NAD+ <=> trans-Dodec-2-enoyl-[acp] + NADH + H+ (R04724, EC 1.3.1.9). Catalysed by enoyl-[acyl-carrier protein] reductase / trans-2-enoyl-CoA reductase (NAD+): fabV; enoyl-[acyl-carrier protein] reductase II: GENT5_19390.
21. Dodecanoyl-[acyl-carrier protein] + Malonyl-[acyl-carrier protein] <=> 3-Oxotetradecanoyl-[acp]. Dodecanoyl-[acyl-carrier protein] + Malonyl-[acyl-carrier protein] <=> 3-Oxotetradecanoyl-[acp] + CO2 + Acyl-carrier protein (R04726, EC 2.3.1.179). Catalysed by 3-oxoacyl-[acyl-carrier-protein] synthase II: fabF.
22. 3-Oxotetradecanoyl-[acp] <=> (3R)-3-Hydroxytetradecanoyl-[acyl-carrier protein]. (3R)-3-Hydroxytetradecanoyl-[acyl-carrier protein] + NADP+ <=> 3-Oxotetradecanoyl-[acp] + NADPH + H+ (R04566, EC 1.1.1.100). Catalysed by 3-oxoacyl-[acyl-carrier protein] reductase: GENT5_15780.
23. (3R)-3-Hydroxytetradecanoyl-[acyl-carrier protein] <=> trans-Tetradec-2-enoyl-[acp]. (3R)-3-Hydroxytetradecanoyl-[acyl-carrier protein] <=> trans-Tetradec-2-enoyl-[acp] + H2O (R04568, EC 4.2.1.59). Catalysed by UDP-3-O-[3-hydroxymyristoyl] N-acetylglucosamine deacetylase / 3-hydroxyacyl-[acyl-carrier-protein] dehydratase: fabZ.
24. trans-Tetradec-2-enoyl-[acp] <=> Tetradecanoyl-[acp]. Tetradecanoyl-[acp] + NAD+ <=> trans-Tetradec-2-enoyl-[acp] + NADH + H+ (R04966, EC 1.3.1.9). Catalysed by enoyl-[acyl-carrier protein] reductase / trans-2-enoyl-CoA reductase (NAD+): fabV; enoyl-[acyl-carrier protein] reductase II: GENT5_19390.
25. Tetradecanoyl-[acp] + Malonyl-[acyl-carrier protein] <=> 3-Oxohexadecanoyl-[acp]. Tetradecanoyl-[acp] + Malonyl-[acyl-carrier protein] <=> 3-Oxohexadecanoyl-[acp] + CO2 + Acyl-carrier protein (R04968, EC 2.3.1.179). Catalysed by 3-oxoacyl-[acyl-carrier-protein] synthase II: fabF.
26. 3-Oxohexadecanoyl-[acp] <=> (3R)-3-Hydroxypalmitoyl-[acyl-carrier protein]. (3R)-3-Hydroxypalmitoyl-[acyl-carrier protein] + NADP+ <=> 3-Oxohexadecanoyl-[acp] + NADPH + H+ (R04543, EC 1.1.1.100). Catalysed by 3-oxoacyl-[acyl-carrier protein] reductase: GENT5_15780.
27. (3R)-3-Hydroxypalmitoyl-[acyl-carrier protein] <=> trans-Hexadec-2-enoyl-[acp]. (3R)-3-Hydroxypalmitoyl-[acyl-carrier protein] <=> trans-Hexadec-2-enoyl-[acp] + H2O (R04544, EC 4.2.1.59). Catalysed by UDP-3-O-[3-hydroxymyristoyl] N-acetylglucosamine deacetylase / 3-hydroxyacyl-[acyl-carrier-protein] dehydratase: fabZ.
28. trans-Hexadec-2-enoyl-[acp] <=> Hexadecanoyl-[acp]. Hexadecanoyl-[acp] + NAD+ <=> trans-Hexadec-2-enoyl-[acp] + NADH + H+ (R04969, EC 1.3.1.9). Catalysed by enoyl-[acyl-carrier protein] reductase / trans-2-enoyl-CoA reductase (NAD+): fabV; enoyl-[acyl-carrier protein] reductase II: GENT5_19390.

Reaction sequence 2:
1. Pyruvate <=> (S)-2-Acetolactate. (S)-2-Acetolactate + CO2 <=> 2 Pyruvate (R00226, EC 2.2.1.6). Catalysed by acetolactate synthase I/II/III large subunit: ilvB (GENT5_16230); acetolactate synthase I/III small subunit: ilvH (GENT5_16220).
2. (S)-2-Acetolactate <=> 3-Hydroxy-3-methyl-2-oxobutanoic acid (R05071, EC 1.1.1.86). Catalysed by ketol-acid reductoisomerase: ilvC (GENT5_16210).
3. 3-Hydroxy-3-methyl-2-oxobutanoic acid => (R)-2,3-Dihydroxy-3-methylbutanoate. (R)-2,3-Dihydroxy-3-methylbutanoate + NADP+ <=> 3-Hydroxy-3-methyl-2-oxobutanoic acid + NADPH + H+ (R04440, EC 1.1.1.86). Catalysed by ketol-acid reductoisomerase: ilvC.
* Alternative to steps 2-3: (S)-2-Acetolactate => (R)-2,3-Dihydroxy-3-methylbutanoate. (R)-2,3-Dihydroxy-3-methylbutanoate + NADP+ <=> (S)-2-Acetolactate + NADPH + H+ (R04439, EC 1.1.1.86). Catalysed by ketol-acid reductoisomerase: ilvC.
4. (R)-2,3-Dihydroxy-3-methylbutanoate <=> 3-Methyl-2-oxobutanoic acid. (R)-2,3-Dihydroxy-3-methylbutanoate <=> 3-Methyl-2-oxobutanoic acid + H2O (R04441, EC 4.2.1.9). Catalysed by dihydroxy-acid dehydratase: ilvD (GENT5_16240).
5. 3-Methyl-2-oxobutanoic acid <=> L-Valine. L-Valine + 2-Oxoglutarate <=> 3-Methyl-2-oxobutanoic acid + L-Glutamate (R01214, EC 2.6.1.42). Catalysed by branched-chain amino acid aminotransferase: GENT5_11150, GENT5_13030.
6. New starting compound: 2-Oxobutanoate <=> (S)-2-Aceto-2-hydroxybutanoate. Pyruvate + 2-Oxobutanoate <=> (S)-2-Aceto-2-hydroxybutanoate + CO2 (R08648, EC 2.2.1.6). Catalysed by acetolactate synthase I/II/III large subunit: ilvB; acetolactate synthase I/III small subunit: ilvH.
7. (S)-2-Aceto-2-hydroxybutanoate <=> (R)-3-Hydroxy-3-methyl-2-oxopentanoate (R05069, EC 1.1.1.86). Catalysed by ketol-acid reductoisomerase: ilvC.
8. (R)-3-Hydroxy-3-methyl-2-oxopentanoate => (R)-2,3-Dihydroxy-3-methylpentanoate. (R)-2,3-Dihydroxy-3-methylpentanoate + NADP+ <=> (R)-3-Hydroxy-3-methyl-2-oxopentanoate + NADPH + H+ (R05068, EC 1.1.1.86). Catalysed by ketol-acid reductoisomerase: ilvC.
9. (R)-2,3-Dihydroxy-3-methylpentanoate <=> (S)-3-Methyl-2-oxopentanoic acid. (R)-2,3-Dihydroxy-3-methylpentanoate <=> (S)-3-Methyl-2-oxopentanoic acid + H2O (R05070, EC 4.2.1.9). Catalysed by dihydroxy-acid dehydratase: ilvD.
10. (S)-3-Methyl-2-oxopentanoic acid <=> L-Isoleucine. L-Isoleucine + 2-Oxoglutarate <=> (S)-3-Methyl-2-oxopentanoic acid + L-Glutamate (R02199, EC 2.6.1.42). Catalysed by branched-chain amino acid aminotransferase: GENT5_11150, GENT5_13030.

Reaction sequence 3:
1. 5-Phospho-alpha-D-ribose 1-diphosphate + L-Glutamine <=> 5-Phosphoribosylamine. 5-Phosphoribosylamine + Diphosphate + L-Glutamate <=> L-Glutamine + 5-Phospho-alpha-D-ribose 1-diphosphate + H2O (R01072, EC 2.4.2.14). Catalysed by amidophosphoribosyltransferase: purF (GENT5_04310).
2. 5-Phosphoribosylamine <=> 5'-Phosphoribosylglycinamide. ATP + 5-Phosphoribosylamine + Glycine <=> ADP + Orthophosphate + 5'-Phosphoribosylglycinamide (R04144, EC 6.3.4.13). Catalysed by phosphoribosylamine---glycine ligase: purD (GENT5_05530).
3. 5'-Phosphoribosylglycinamide <=> 5'-Phosphoribosyl-N-formylglycinamide. 10-Formyltetrahydrofolate + 5'-Phosphoribosylglycinamide <=> Tetrahydrofolate + 5'-Phosphoribosyl-N-formylglycinamide (R04325, EC 2.1.2.2). Catalysed by phosphoribosylglycinamide formyltransferase 1: purN (GENT5_04340).
4. 5'-Phosphoribosyl-N-formylglycinamide <=> 2-(Formamido)-N1-(5'-phosphoribosyl)acetamidine. ATP + 5'-Phosphoribosyl-N-formylglycinamide + L-Glutamine + H2O <=> ADP + Orthophosphate + 2-(Formamido)-N1-(5'-phosphoribosyl)acetamidine + L-Glutamate (R04463, EC 6.3.5.3). Catalysed by phosphoribosylformylglycinamidine synthase: purL (GENT5_13210).
5. 2-(Formamido)-N1-(5'-phosphoribosyl)acetamidine <=> Aminoimidazole ribotide. ATP + 2-(Formamido)-N1-(5'-phosphoribosyl)acetamidine <=> ADP + Orthophosphate + Aminoimidazole ribotide (R04208, EC 6.3.3.1). Catalysed by phosphoribosylformylglycinamidine cyclo-ligase: purM (GENT5_19560).
6. Aminoimidazole ribotide <=> 5-Carboxyamino-1-(5-phospho-D-ribosyl)imidazole. ATP + Aminoimidazole ribotide + HCO3- <=> ADP + Orthophosphate + 5-Carboxyamino-1-(5-phospho-D-ribosyl)imidazole (R07404, EC 6.3.4.18). Catalysed by 5-(carboxyamino)imidazole ribonucleotide synthase: purK (GENT5_09490).
7. 5-Carboxyamino-1-(5-phospho-D-ribosyl)imidazole <=> 1-(5-Phospho-D-ribosyl)-5-amino-4-imidazolecarboxylate (R07405, EC 5.4.99.18). Catalysed by 5-(carboxyamino)imidazole ribonucleotide mutase: purE (GENT5_09480).
8. 1-(5-Phospho-D-ribosyl)-5-amino-4-imidazolecarboxylate <=> 1-(5'-Phosphoribosyl)-5-amino-4-(N-succinocarboxamide)-imidazole. ATP + 1-(5-Phospho-D-ribosyl)-5-amino-4-imidazolecarboxylate + L-Aspartate <=> ADP + Orthophosphate + 1-(5'-Phosphoribosyl)-5-amino-4-(N-succinocarboxamide)-imidazole (R04591, EC 6.3.2.6). Catalysed by phosphoribosylaminoimidazole-succinocarboxamide synthase: purC (GENT5_17590).
9. 1-(5'-Phosphoribosyl)-5-amino-4-(N-succinocarboxamide)-imidazole <=> 1-(5'-Phosphoribosyl)-5-amino-4-imidazolecarboxamide. 1-(5'-Phosphoribosyl)-5-amino-4-(N-succinocarboxamide)-imidazole <=> Fumarate + 1-(5'-Phosphoribosyl)-5-amino-4-imidazolecarboxamide (R04559, EC 4.3.2.2). Catalysed by adenylosuccinate lyase: purB (GENT5_18620).
10. 1-(5'-Phosphoribosyl)-5-amino-4-imidazolecarboxamide <=> 1-(5'-Phosphoribosyl)-5-formamido-4-imidazolecarboxamide. 10-Formyltetrahydrofolate + 1-(5'-Phosphoribosyl)-5-amino-4-imidazolecarboxamide <=> Tetrahydrofolate + 1-(5'-Phosphoribosyl)-5-formamido-4-imidazolecarboxamide (R04560, EC 2.1.2.3). Catalysed by phosphoribosylaminoimidazolecarboxamide formyltransferase / IMP cyclohydrolase: purH (GENT5_08370).
11. 1-(5'-Phosphoribosyl)-5-formamido-4-imidazolecarboxamide <=> IMP. IMP + H2O <=> 1-(5'-Phosphoribosyl)-5-formamido-4-imidazolecarboxamide (R01127, EC 3.5.4.10). Catalysed by phosphoribosylaminoimidazolecarboxamide formyltransferase / IMP cyclohydrolase: purH.

Reaction sequence 4:
1. L-Glutamate <=> L-Glutamyl-tRNA(Glu). tRNA(Glu) + L-Glutamate + ATP <=> L-Glutamyl-tRNA(Glu) + Diphosphate + AMP (R05578, EC 6.1.1.17). Catalysed by glutamyl-tRNA synthetase: gltX (GENT5_05690).
2. L-Glutamyl-tRNA(Glu) <=> (S)-4-Amino-5-oxopentanoate. L-Glutamyl-tRNA(Glu) + NADPH + H+ <=> (S)-4-Amino-5-oxopentanoate + tRNA(Glu) + NADP+ (R04109, EC 1.2.1.70). Catalysed by glutamyl-tRNA reductase: hemA (GENT5_05010).
3. (S)-4-Amino-5-oxopentanoate <=> 5-Aminolevulinate. 5-Aminolevulinate <=> (S)-4-Amino-5-oxopentanoate (R02272, EC 5.4.3.8). Catalysed by glutamate-1-semialdehyde 2,1-aminomutase: hemL (GENT5_00510).
4. 5-Aminolevulinate <=> Porphobilinogen. 2 5-Aminolevulinate <=> Porphobilinogen + 2 H2O (R00036, EC 4.2.1.24). Catalysed by porphobilinogen synthase: hemB (GENT5_04940).
5. Porphobilinogen <=> Hydroxymethylbilane. 4 Porphobilinogen + H2O <=> Hydroxymethylbilane + 4 Ammonia (R00084, EC 2.5.1.61). Catalysed by hydroxymethylbilane synthase: hemC (GENT5_05000).
6. Hydroxymethylbilane <=> Uroporphyrinogen III. Hydroxymethylbilane <=> Uroporphyrinogen III + H2O (R03165, EC 4.2.1.75). Catalysed by uroporphyrinogen-III synthase: GENT5_03370, hemD (GENT5_04990).
7. Uroporphyrinogen III <=> Coproporphyrinogen III. Uroporphyrinogen III <=> Coproporphyrinogen III + 4 CO2 (R03197, EC 4.1.1.37). Catalysed by uroporphyrinogen decarboxylase: hemE (GENT5_04980).
8. Coproporphyrinogen III <=> Protoporphyrinogen IX. Coproporphyrinogen III + Oxygen <=> Protoporphyrinogen IX + 2 CO2 + 2 H2O (R03220, EC 1.3.3.3). Catalysed by coproporphyrinogen III oxidase: hemF (GENT5_04960). Alternatively: Coproporphyrinogen III + 2 S-Adenosyl-L-methionine <=> Protoporphyrinogen IX + 2 CO2 + 2 L-Methionine + 2 5'-Deoxyadenosine (R06895, EC 1.3.98.3). Catalysed by oxygen-independent coproporphyrinogen III oxidase: hemN (GENT5_12760).
9. Protoporphyrinogen IX <=> Protoporphyrin. Protoporphyrinogen IX + 3 Acceptor <=> Protoporphyrin + 3 Reduced acceptor (R12605, EC 1.3.99.-). Catalysed by protoporphyrinogen IX oxidase: GENT5_05040.
10. Protoporphyrin <=> Heme. Protoporphyrin + Fe2+ <=> Heme + 2 H+ (R00310, EC 4.98.1.1). Catalysed by protoporphyrin/coproporphyrin ferrochelatase: hemH (GENT5_05030).

Reaction sequence 5:
1. 5-Phospho-alpha-D-ribose 1-diphosphate <=> 1-(5-Phospho-D-ribosyl)-ATP. 1-(5-Phospho-D-ribosyl)-ATP + Diphosphate <=> ATP + 5-Phospho-alpha-D-ribose 1-diphosphate (R01071, EC 2.4.2.17). Catalysed by ATP phosphoribosyltransferase: hisG (GENT5_16070).
2. 1-(5-Phospho-D-ribosyl)-ATP <=> Phosphoribosyl-AMP. 1-(5-Phospho-D-ribosyl)-ATP + H2O <=> Phosphoribosyl-AMP + Diphosphate (R04035, EC 3.6.1.31). Catalysed by phosphoribosyl-AMP cyclohydrolase / phosphoribosyl-ATP pyrophosphohydrolase: hisIE (GENT5_16000).
3. Phosphoribosyl-AMP <=> 5-(5-Phospho-D-ribosylaminoformimino)-1-(5-phosphoribosyl)-imidazole-4-carboxamide. Phosphoribosyl-AMP + H2O <=> 5-(5-Phospho-D-ribosylaminoformimino)-1-(5-phosphoribosyl)-imidazole-4-carboxamide (R04037, EC 3.5.4.19). Catalysed by phosphoribosyl-AMP cyclohydrolase / phosphoribosyl-ATP pyrophosphohydrolase: hisIE.
4. 5-(5-Phospho-D-ribosylaminoformimino)-1-(5-phosphoribosyl)-imidazole-4-carboxamide <=> N-(5'-Phospho-D-1'-ribulosylformimino)-5-amino-1-(5''-phospho-D-ribosyl)-4-imidazolecarboxamide (R04640, EC 5.3.1.16). Catalysed by phosphoribosylformimino-5-aminoimidazole carboxamide ribotide isomerase: hisA (GENT5_16020).
5. N-(5'-Phospho-D-1'-ribulosylformimino)-5-amino-1-(5''-phospho-D-ribosyl)-4-imidazolecarboxamide <=> D-erythro-1-(Imidazol-4-yl)glycerol 3-phosphate. N-(5'-Phospho-D-1'-ribulosylformimino)-5-amino-1-(5''-phospho-D-ribosyl)-4-imidazolecarboxamide + L-Glutamine <=> D-erythro-1-(Imidazol-4-yl)glycerol 3-phosphate + 1-(5'-Phosphoribosyl)-5-amino-4-imidazolecarboxamide + L-Glutamate (R04558, EC 4.3.2.10). Catalysed by imidazole glycerol-phosphate synthase subunit HisF: hisF (GENT5_16010); imidazole glycerol-phosphate synthase subunit HisH: hisH (GENT5_16030).
6. D-erythro-1-(Imidazol-4-yl)glycerol 3-phosphate <=> 3-(Imidazol-4-yl)-2-oxopropyl phosphate. D-erythro-1-(Imidazol-4-yl)glycerol 3-phosphate <=> 3-(Imidazol-4-yl)-2-oxopropyl phosphate + H2O (R03457, EC 4.2.1.19). Catalysed by imidazoleglycerol-phosphate dehydratase / histidinol-phosphatase: hisB (GENT5_16040).
7. 3-(Imidazol-4-yl)-2-oxopropyl phosphate <=> L-Histidinol phosphate. L-Histidinol phosphate + 2-Oxoglutarate <=> 3-(Imidazol-4-yl)-2-oxopropyl phosphate + L-Glutamate (R03243, EC 2.6.1.9). Catalysed by histidinol-phosphate aminotransferase: hisC (GENT5_16050).
8. L-Histidinol phosphate <=> L-Histidinol. L-Histidinol phosphate + H2O <=> L-Histidinol + Orthophosphate (R03013, EC 3.1.3.15). Catalysed by imidazoleglycerol-phosphate dehydratase / histidinol-phosphatase: hisB.
9. L-Histidinol <=> L-Histidinal. L-Histidinol + NAD+ <=> L-Histidinal + NADH + H+ (R03012, EC 1.1.1.23). Catalysed by histidinol dehydrogenase: hisD (GENT5_16060).
10. L-Histidinal <=> L-Histidine. L-Histidinal + H2O + NAD+ <=> L-Histidine + NADH + H+ (R01163, EC 1.1.1.23). Catalysed by histidinol dehydrogenase: hisD.

Reaction sequence 6:
1. L-Aspartate <=> 4-Phospho-L-aspartate. ATP + L-Aspartate <=> ADP + 4-Phospho-L-aspartate (R00480, EC 2.7.2.4). Catalysed by aspartate kinase: lysC (GENT5_02910); bifunctional aspartokinase / homoserine dehydrogenase 1: thrA_1 (GENT5_08620), thrA_2 (GENT5_17520).
2. 4-Phospho-L-aspartate <=> L-Aspartate 4-semialdehyde. L-Aspartate 4-semialdehyde + Orthophosphate + NADP+ <=> 4-Phospho-L-aspartate + NADPH + H+ (R02291, EC 1.2.1.11). Catalysed by aspartate-semialdehyde dehydrogenase: asd (GENT5_07580).
3. L-Aspartate 4-semialdehyde <=> (2S,4S)-4-Hydroxy-2,3,4,5-tetrahydrodipicolinate. L-Aspartate 4-semialdehyde + Pyruvate <=> (2S,4S)-4-Hydroxy-2,3,4,5-tetrahydrodipicolinate + H2O (R10147, EC 4.3.3.7). Catalysed by 4-hydroxy-tetrahydrodipicolinate synthase: dapA (GENT5_14920).
4. (2S,4S)-4-Hydroxy-2,3,4,5-tetrahydrodipicolinate <=> 2,3,4,5-Tetrahydrodipicolinate. 2,3,4,5-Tetrahydrodipicolinate + NAD+ + H2O <=> (2S,4S)-4-Hydroxy-2,3,4,5-tetrahydrodipicolinate + NADH + H+ (R04198, EC 1.17.1.8). Catalysed by 4-hydroxy-tetrahydrodipicolinate reductase: dapB (GENT5_10970). Alternatively: 2,3,4,5-Tetrahydrodipicolinate + NADP+ + H2O <=> (2S,4S)-4-Hydroxy-2,3,4,5-tetrahydrodipicolinate + NADPH + H+ (R04199, EC 1.17.1.8). Catalysed by 4-hydroxy-tetrahydrodipicolinate reductase: dapB.
5. 2,3,4,5-Tetrahydrodipicolinate <=> LL-2,6-Diaminoheptanedioate. LL-2,6-Diaminoheptanedioate + 2-Oxoglutarate <=> 2,3,4,5-Tetrahydrodipicolinate + L-Glutamate + H2O (R07613, EC 2.6.1.83). Catalysed by LL-diaminopimelate aminotransferase: aspC3 (GENT5_08790).
6. LL-2,6-Diaminoheptanedioate <=> meso-2,6-Diaminoheptanedioate (R02735, EC 5.1.1.7). Catalysed by diaminopimelate epimerase: dapF (GENT5_00120).
7. meso-2,6-Diaminoheptanedioate <=> L-Lysine. meso-2,6-Diaminoheptanedioate <=> L-Lysine + CO2 (R00451, EC 4.1.1.20). Catalysed by diaminopimelate decarboxylase: GENT5_18590.

Reaction sequence 7:
1. ADP <=> dADP. dADP + Thioredoxin disulfide + H2O <=> Thioredoxin + ADP (R02017, EC 1.17.4.1). Catalysed by ribonucleoside-diphosphate reductase alpha chain: nrdA (GENT5_02810); ribonucleoside-diphosphate reductase beta chain: nrdB (GENT5_02820).
2. dADP <=> dATP. ATP + dADP <=> ADP + dATP (R01137, EC 2.7.4.6). Catalysed by nucleoside-diphosphate kinase: ndk (GENT5_12290).
3. New starting compound: GDP <=> dGDP. dGDP + Thioredoxin disulfide + H2O <=> GDP + Thioredoxin (R02019, EC 1.17.4.1). Catalysed by ribonucleoside-diphosphate reductase alpha chain: nrdA; ribonucleoside-diphosphate reductase beta chain: nrdB.
4. dGDP <=> dGTP. ATP + dGDP <=> ADP + dGTP (R01857, EC 2.7.4.6). Catalysed by nucleoside-diphosphate kinase: ndk.
5. New starting compound: CDP <=> dCDP. dCDP + Thioredoxin disulfide + H2O <=> Thioredoxin + CDP (R02024, EC 1.17.4.1). Catalysed by ribonucleoside-diphosphate reductase alpha chain: nrdA; ribonucleoside-diphosphate reductase beta chain: nrdB.
6. dCDP <=> dCTP. ATP + dCDP <=> ADP + dCTP (R02326, EC 2.7.4.6). Catalysed by nucleoside-diphosphate kinase: ndk.
7. New starting compound: UDP <=> dUDP. dUDP + Thioredoxin disulfide + H2O <=> Thioredoxin + UDP (R02018, EC 1.17.4.1). Catalysed by ribonucleoside-diphosphate reductase alpha chain: nrdA; ribonucleoside-diphosphate reductase beta chain: nrdB.
8. dUDP <=> dUTP. ATP + dUDP <=> ADP + dUTP (R02331, EC 2.7.4.6). Catalysed by nucleoside-diphosphate kinase: ndk.

Reaction sequence 8:
1. Oxaloacetate + Acetyl-CoA <=> Citrate. Citrate + CoA <=> Acetyl-CoA + H2O + Oxaloacetate (R00351, EC 2.3.3.1). Catalysed by citrate synthase: gltA (GENT5_09970).
2. Citrate <=> Isocitrate. Citrate <=> cis-Aconitate + H2O (R01325, EC 4.2.1.3). Catalysed by aconitate hydratase 2 / 2-methylisocitrate dehydratase: acnB (GENT5_00180). Then: Isocitrate <=> cis-Aconitate + H2O (R01900, EC 4.2.1.3). Catalysed by aconitate hydratase 2 / 2-methylisocitrate dehydratase: acnB. Alternatively: Citrate <=> Isocitrate (R01324, EC 4.2.1.3). Catalysed by aconitate hydratase 2 / 2-methylisocitrate dehydratase: acnB.
3. Isocitrate <=> 2-Oxoglutarate. Isocitrate + NADP+ <=> Oxalosuccinate + NADPH + H+ (R01899, EC 1.1.1.42). Catalysed by isocitrate dehydrogenase: GENT5_18460. Then: Oxalosuccinate <=> 2-Oxoglutarate + CO2 (R00268, EC 1.1.1.42). Catalysed by isocitrate dehydrogenase: GENT5_18460. Alternatively: Isocitrate + NADP+ <=> 2-Oxoglutarate + CO2 + NADPH + H+ (R00267, EC 1.1.1.42). Catalysed by isocitrate dehydrogenase: GENT5_18460.

Reaction sequence 9:
1. Chorismate <=> Anthranilate. Chorismate + Ammonia <=> Anthranilate + Pyruvate + H2O (R00985, EC 4.1.3.27). Catalysed by anthranilate synthase component I: trpE (GENT5_18050); anthranilate synthase component II: pabA (GENT5_18060). Alternatively: Chorismate + L-Glutamine <=> Anthranilate + Pyruvate + L-Glutamate (R00986, EC 4.1.3.27). Catalysed by anthranilate synthase component I: trpE; anthranilate synthase component II: pabA.
2. Anthranilate <=> N-(5-Phospho-D-ribosyl)anthranilate. N-(5-Phospho-D-ribosyl)anthranilate + Diphosphate <=> Anthranilate + 5-Phospho-alpha-D-ribose 1-diphosphate (R01073, EC 2.4.2.18). Catalysed by anthranilate phosphoribosyltransferase: trpD (GENT5_18070).
3. N-(5-Phospho-D-ribosyl)anthranilate <=> 1-(2-Carboxyphenylamino)-1-deoxy-D-ribulose 5-phosphate (R03509, EC 5.3.1.24). Catalysed by phosphoribosylanthranilate isomerase: trpF (GENT5_18090).
4. 1-(2-Carboxyphenylamino)-1-deoxy-D-ribulose 5-phosphate <=> Indoleglycerol phosphate. 1-(2-Carboxyphenylamino)-1-deoxy-D-ribulose 5-phosphate <=> Indoleglycerol phosphate + CO2 + H2O (R03508, EC 4.1.1.48). Catalysed by indole-3-glycerol phosphate synthase: trpC (GENT5_18080).
5. Indoleglycerol phosphate <=> L-Tryptophan. L-Serine + Indoleglycerol phosphate <=> L-Tryptophan + D-Glyceraldehyde 3-phosphate + H2O (R02722, EC 4.2.1.20). Catalysed by tryptophan synthase alpha chain: trpA (GENT5_18110); tryptophan synthase beta chain: trpB (GENT5_18100).

Reaction sequence 10:
1. Glycerone phosphate <=> D-Glyceraldehyde 3-phosphate. D-Glyceraldehyde 3-phosphate <=> Glycerone phosphate (R01015, EC 5.3.1.1). Catalysed by triosephosphate isomerase (TIM): tpiA (GENT5_14730).
2. D-Glyceraldehyde 3-phosphate <=> 3-Phospho-D-glyceroyl phosphate. D-Glyceraldehyde 3-phosphate + Orthophosphate + NAD+ <=> 3-Phospho-D-glyceroyl phosphate + NADH + H+ (R01061, EC 1.2.1.12). Catalysed by glyceraldehyde 3-phosphate dehydrogenase (phosphorylating): gapA1 (GENT5_10800), gapA3 (GENT5_16890).
3. 3-Phospho-D-glyceroyl phosphate <=> 3-Phospho-D-glycerate. ATP + 3-Phospho-D-glycerate <=> ADP + 3-Phospho-D-glyceroyl phosphate (R01512, EC 2.7.2.3). Catalysed by phosphoglycerate kinase: pgk (GENT5_05160).
4. 3-Phospho-D-glycerate <=> 2-Phospho-D-glycerate. 2-Phospho-D-glycerate <=> 3-Phospho-D-glycerate (R01518, EC 5.4.2.12). Catalysed by 2,3-bisphosphoglycerate-independent phosphoglycerate mutase: gpmI (GENT5_01710).
5. 2-Phospho-D-glycerate <=> Phosphoenolpyruvate. 2-Phospho-D-glycerate <=> Phosphoenolpyruvate + H2O (R00658, EC 4.2.1.11). Catalysed by enolase 1/2/3: eno (GENT5_09960).
6. Phosphoenolpyruvate <=> Pyruvate. ATP + Pyruvate <=> ADP + Phosphoenolpyruvate (R00200, EC 2.7.1.40). Catalysed by pyruvate kinase: pykA (GENT5_04390).

Reaction sequence 11:
1. L-Aspartate <=> 4-Phospho-L-aspartate. Reaction R00480 (lysC, thrA_1, thrA_2), as in step 1 of reaction sequence 6.
2. 4-Phospho-L-aspartate <=> L-Aspartate 4-semialdehyde. Reaction R02291 (asd), as in step 2 of reaction sequence 6.
3. L-Aspartate 4-semialdehyde <=> L-Homoserine. L-Homoserine + NAD+ <=> L-Aspartate 4-semialdehyde + NADH + H+ (R01773, EC 1.1.1.3). Catalysed by bifunctional aspartokinase / homoserine dehydrogenase 1: thrA_1, thrA_2. Alternatively: L-Homoserine + NADP+ <=> L-Aspartate 4-semialdehyde + NADPH + H+ (R01775, EC 1.1.1.3). Catalysed by bifunctional aspartokinase / homoserine dehydrogenase 1: thrA_1, thrA_2.
4. L-Homoserine <=> O-Phospho-L-homoserine. ATP + L-Homoserine <=> ADP + O-Phospho-L-homoserine (R01771, EC 2.7.1.39). Catalysed by homoserine kinase: thrB (GENT5_17530).
5. O-Phospho-L-homoserine <=> L-Threonine. O-Phospho-L-homoserine + H2O <=> L-Threonine + Orthophosphate (R01466, EC 4.2.3.1). Catalysed by threonine synthase: GENT5_17540.

Reaction sequence 12:
1. IMP <=> Xanthosine 5'-phosphate. IMP + NAD+ + H2O <=> Xanthosine 5'-phosphate + NADH + H+ (R01130, EC 1.1.1.205). Catalysed by IMP dehydrogenase: guaB (GENT5_18630).
2. Xanthosine 5'-phosphate <=> GMP. ATP + Xanthosine 5'-phosphate + Ammonia <=> AMP + Diphosphate + GMP (R01230, EC 6.3.5.2). Catalysed by GMP synthase (glutamine-hydrolysing): guaA (GENT5_19460). Alternatively: ATP + Xanthosine 5'-phosphate + L-Glutamine + H2O <=> AMP + Diphosphate + GMP + L-Glutamate (R01231, EC 6.3.5.2). Catalysed by GMP synthase (glutamine-hydrolysing): guaA.
3. GMP <=> GDP. ATP + GMP <=> ADP + GDP (R00332, EC 2.7.4.8). Catalysed by guanylate kinase: gmk (GENT5_06640).
4. GDP <=> GTP. ATP + GDP <=> ADP + GTP (R00330, EC 2.7.4.6). Catalysed by nucleoside-diphosphate kinase: ndk.

Reaction sequence 13:
1. UMP <=> UDP. ATP + UMP <=> ADP + UDP (R00158, EC 2.7.4.22). Catalysed by uridylate kinase: pyrH (GENT5_03450).
2. UDP <=> UTP. ATP + UDP <=> ADP + UTP (R00156, EC 2.7.4.6). Catalysed by nucleoside-diphosphate kinase: ndk.
3. UTP <=> CTP. ATP + UTP + Ammonia <=> ADP + Orthophosphate + CTP (R00571, EC 6.3.4.2). Catalysed by CTP synthase: pyrG (GENT5_19430). Alternatively: ATP + UTP + L-Glutamine + H2O <=> ADP + Orthophosphate + CTP + L-Glutamate (R00573, EC 6.3.4.2). Catalysed by CTP synthase: pyrG.
4. CTP <=> CDP. ATP + CDP <=> ADP + CTP (R00570, EC 2.7.4.6). Catalysed by nucleoside-diphosphate kinase: ndk.

Reaction sequence 14:
1. D-Fructose 6-phosphate + D-Glyceraldehyde 3-phosphate <=> D-Erythrose 4-phosphate + D-Xylulose 5-phosphate (R01067, EC 2.2.1.1). Catalysed by transketolase: tktC (GENT5_11910), tktA (GENT5_11920).
2. D-Erythrose 4-phosphate + D-Fructose 6-phosphate <=> Sedoheptulose 7-phosphate + D-Glyceraldehyde 3-phosphate. Sedoheptulose 7-phosphate + D-Glyceraldehyde 3-phosphate <=> D-Erythrose 4-phosphate + D-Fructose 6-phosphate (R08575, EC 2.2.1.2). Catalysed by transaldolase: tal (GENT5_16680).
3. Sedoheptulose 7-phosphate + D-Glyceraldehyde 3-phosphate <=> D-Ribose 5-phosphate + D-Xylulose 5-phosphate (R01641, EC 2.2.1.1). Catalysed by transketolase: tktC, tktA.
4. D-Xylulose 5-phosphate <=> D-Ribulose 5-phosphate. D-Ribulose 5-phosphate <=> D-Xylulose 5-phosphate (R01529, EC 5.1.3.1). Catalysed by ribulose-phosphate 3-epimerase: rpe (GENT5_01030).
5. D-Ribulose 5-phosphate <=> D-Ribose 5-phosphate. D-Ribose 5-phosphate <=> D-Ribulose 5-phosphate (R01056, EC 5.3.1.6). Catalysed by ribose 5-phosphate isomerase B: rpiB (GENT5_05600).

Reaction sequence 15:
1. Pantothenate <=> D-4'-Phosphopantothenate. ATP + Pantothenate <=> ADP + D-4'-Phosphopantothenate (R03018, EC 2.7.1.33). Catalysed by type III pantothenate kinase: coaX (GENT5_08170).
2. D-4'-Phosphopantothenate <=> (R)-4'-Phosphopantothenoyl-L-cysteine. CTP + D-4'-Phosphopantothenate + L-Cysteine <=> CMP + Diphosphate + (R)-4'-Phosphopantothenoyl-L-cysteine (R04231, EC 6.3.2.5). Catalysed by phosphopantothenoylcysteine decarboxylase / phosphopantothenate---cysteine ligase: coaBC (GENT5_14950).

The pathway described above: Metabolic pathways - Flavobacterium ammoniigenes
KEGG pathway fan01100
Class: Pathway map
